One subsystem of GCF_022693565.1 (pascalaldo/bigg_models_data), a genome-scale metabolic model of an organism or community that the file does not name: 8 reactions and 6 genes.
The model file names no subsystems; reactions are grouped by the subsystem or pathway that their identifiers have in BiGG, VMH, KEGG or MetaCyc, so a group may be only a fragment of its pathway.

- Cellobiose + H2O => 2 D-Glucose in the extracellular space. Beta glucosidase  cellobiose (EC 3.2.1.21, 3.2.1.74), encoded by CLOINNGCF_022693565_11655 or CLOINNGCF_022693565_16425.
- H2O + Alpha Methyl D glucoside => D-Glucose + Methanol in the extracellular space. Beta glucosidase  methyl alpha D glucoside (EC 3.2.1.21), encoded by CLOINNGCF_022693565_16425.
- H2O + Beta Methylglucoside => D-Glucose + Methanol in the extracellular space. Beta glucosidase (EC 3.2.1.21), encoded by CLOINNGCF_022693565_16425.
- 2 Glyoxylate + H+ => 2 Hydroxy 3 oxopropanoate + CO2 in the cytosol. Glyoxalate carboligase (EC 4.1.1.47), no gene assigned.
- (R)-Glycerate + NAD+ <=> 2 Hydroxy 3 oxopropanoate + H+ + NADH in the cytosol. 2 hydroxy 3 oxopropionate reductase  NAD (EC 1.1.1.60), encoded by CLOINNGCF_022693565_06890.
- 2-Inosose + ATP => ADP + Dihydroxyacetone phosphate + 2 H+ + Malonate semialdehyde in the cytosol. Inositol catabolic reactions  lumped, encoded by CLOINNGCF_022693565_16330.
- Beta D glucose 6 phosphate <=> Beta D Glucose 1 phosphate in the cytosol. B phosphoglucomutase (EC 5.4.2.6), encoded by CLOINNGCF_022693565_16460.
- H2O + Salicin 6-phosphate => 2 Hydroxymethyl phenol + D-Glucose 6-phosphate in the cytosol. Salicin 6 phosphate glucohydrolase (EC 3.2.1.86), encoded by CLOINNGCF_022693565_14900 or CLOINNGCF_022693565_16425 or (CLOINNGCF_022693565_14900 and CLOINNGCF_022693565_16425).

Subsystem: Carbohydrates and related molecules